One subsystem of The Consensus Genome-Scale Metabolic Model of Yeast (SysBioChalmers/overflow), a genome-scale metabolic model of Saccharomyces cerevisiae S288C: 14 reactions and 13 genes.

reaction | equation | compartment | EC | gene rule | PMID
aldehyde dehydrogenase (2-phenylethanol, NAD) | 0.0126981 prot_P10127 [cytoplasm] + H+ [mitochondrion] + NADH [mitochondrion] + phenylacetaldehyde [mitochondrion] => 2-phenylethanol [mitochondrion] + NAD [mitochondrion] | several | 1.1.1.1 | ADH4 [YGL256W] | 12499363
aldehyde dehydrogenase (2-phenylethanol, NAD) | 0.00681405 prot_P07246 [cytoplasm] + H+ [mitochondrion] + NADH [mitochondrion] + phenylacetaldehyde [mitochondrion] => 2-phenylethanol [mitochondrion] + NAD [mitochondrion] | several | 1.1.1.1 | ADH3 [YMR083W] | 12499363
phenylpyruvate decarboxylase | 0.991444 prot_Q06408 + H+ + keto-phenylpyruvate => CO2 + phenylacetaldehyde | cytoplasm | 4.1.1.43 | ARO10 [YDR380W] | 12902239
aldehyde dehydrogenase (2-phenylethanol, NAD) | 0.00635461 prot_P38113 + H+ + NADH + phenylacetaldehyde => 2-phenylethanol + NAD | cytoplasm | 1.1.1.-, 1.1.1.1, 1.1.1.284 | ADH5 [YBR145W] | 12702265
aldehyde dehydrogenase (2-phenylethanol, NAD) | 0.00692748 prot_P32771 + H+ + NADH + phenylacetaldehyde => 2-phenylethanol + NAD | cytoplasm | 1.1.1.-, 1.1.1.1, 1.1.1.284 | SFA1 [YDL168W] | 12702265
aldehyde dehydrogenase (2-phenylethanol, NAD) | 0.0113731 prot_P00330 + H+ + NADH + phenylacetaldehyde => 2-phenylethanol + NAD | cytoplasm | 1.1.1.-, 1.1.1.1, 1.1.1.284 | ADH1 [YOL086C] | 12702265
aldehyde dehydrogenase (2-phenylethanol, NADP) | 1.68154 prot_P25377 + H+ + NADPH + phenylacetaldehyde => 2-phenylethanol + NADP(+) | cytoplasm | 1.1.1.2 | ADH7 [YCR105W] | 11742541, 12423374
aldehyde dehydrogenase (2-phenylethanol, NADP) | 0.0122278 prot_Q04894 + H+ + NADPH + phenylacetaldehyde => 2-phenylethanol + NADP(+) | cytoplasm | 1.1.1.2 | ADH6 [YMR318C] | 11742541, 12423374
aldehyde dehydrogenase (phenylacetaldehyde, NAD) | 0.307694 prot_P54114 + H2O + NAD + phenylacetaldehyde => 2 H+ + NADH + phenylacetic acid | cytoplasm | 1.2.1.3 | ALD3 [YMR169C] | 8801420
2-phenylacetamide amidohydrolase (reversible) | 0.00236396 prot_P22580 + ammonium + phenylacetic acid => H2O + 2-Phenylacetamide | cytoplasm | 3.5.1.4 | AMD2 [YDR242W] | -
2-phenylacetamide amidohydrolase | 0.00236396 prot_P22580 + H2O + 2-Phenylacetamide => ammonium + phenylacetic acid | cytoplasm | 3.5.1.4 | AMD2 [YDR242W] | -
aldehyde dehydrogenase (phenylacetaldehyde, NAD) | 0.483596 prot_P47771 + H2O + NAD + phenylacetaldehyde => 2 H+ + NADH + phenylacetic acid | cytoplasm | 1.2.1.3 | ALD2 [YMR170C] | 8801420
D-phenylalanine N-acetyltransferase | 2.21191 prot_P39979 + acetyl-CoA + D-phenylalanine => CoA + N-acetyl-D-phenylalanine | cytoplasm | 2.3.1.36 | HPA3 [YEL066W] | -
D-phenylalanine N-acetyltransferase | 12.7319 prot_Q06592 + acetyl-CoA + D-phenylalanine => CoA + N-acetyl-D-phenylalanine | cytoplasm | 2.3.1.36 | HPA2 [YPR193C] | -

Genes: ADH5, SFA1, ADH1, ADH4, ADH3, ADH7, ADH6, ALD3, ALD2, ARO10, AMD2, HPA3, HPA2

Subsystem: Phenylalanine metabolism